AGORA2 Bacteroides dorei ERR2230082: Cell wall biosynthesis
Organism: Bacteroides dorei ERR2230082
29 reactions and 15 genes.

- Acetyl-CoA + D-Glucosamine 1-phosphate -> N-Acetyl-D-glucosamine 1-phosphate + CoA + H+ in the cytosol. glucosamine-1-phosphate N-acetyltransferase (EC 2.3.1.157), no gene assigned.
- ATP + Ammonium + Undecaprenyl-diphospho-N-acetylmuramoyl-(N-acetylglucosamine)-L-alanyl-D-glutamyl-L-lysyl-D-alanyl-D-alanine -> ADP + H+ + phosphate + Undecaprenyl-diphospho-N-acetylmuramoyl-(N-acetylglucosamine)-L-alanyl-D-glutaminyl-L-lysyl-D-alanyl-D-alanine in the cytosol. glutamine synthetase (uaaAgld) (EC 6.3.1.2), encoded by ERR2230082.contigs.RAST.CDS.229.
- D-Glucosamine 1-phosphate <-> D-Glucosamine 6-phosphate in the cytosol. phosphoglucosamine mutase (EC 5.4.2.10), encoded by ERR2230082.contigs.RAST.CDS.1232.
- Prenol-45n teichoic acid + 45 UDPglucose <-> 45 H+ + Prenol-45n teichoic acid-glucose substituted + 45 UDP in the cytosol. Polyglycerol-phosphate alpha-glucosyltransferase, encoded by ERR2230082.contigs.RAST.CDS.843.
- dTDP-4-dehydro-6-deoxy-alpha-D-glucose(2-) -> dTDP-4-dehydro-6-deoxy-L-mannose(2-) in the cytosol. DTDP-4-Dehydrorhamnose 3, 5-Epimerase (EC 5.1.3.13), encoded by ERR2230082.contigs.RAST.CDS.3014 or ERR2230082.contigs.RAST.CDS.864.
- Myristoyllipoteichoic acid (n=24), linked, unsubstituted + 24 UDPglucose <-> 24 H+ + Myristoyllipoteichoic acid (n=24), linked, glucose substituted + 24 UDP in the cytosol. Myristoyl-lipoteichoic acid synthesis n=24 linked glucose substituted, encoded by ERR2230082.contigs.RAST.CDS.843.
- Palmitoyllipoteichoic acid (n=24), linked, unsubstituted + 24 UDPglucose <-> 24 H+ + Palmitoyllipoteichoic acid (n=24), linked, glucose substituted + 24 UDP in the cytosol. Palmitoyl-lipoteichoic acid synthesis n=24 linked glucose substituted, encoded by ERR2230082.contigs.RAST.CDS.843.
- Stearoyllipoteichoic acid (n=24), linked, unsubstituted + 24 UDPglucose <-> 24 H+ + Stearoyllipoteichoic acid (n=24), linked, glucose substituted + 24 UDP in the cytosol. Stearoyl-lipoteichoic acsd synthesis n=24 linked glucose substituted, encoded by ERR2230082.contigs.RAST.CDS.843.
- Anteisopentadecanoyllipoteichoic acid (n=24), linked, unsubstituted + 24 UDPglucose <-> Anteisopentadecanoyllipoteichoic acid (n=24), linked, glucose substituted + 24 H+ + 24 UDP in the cytosol. Anteisopentadecanoyl-lipoteichoic acid synthesis n=24 linked glucose substituted, encoded by ERR2230082.contigs.RAST.CDS.843.
- Anteisoheptadecanoyllipoteichoic acid (n=24), linked, unsubstituted + 24 UDPglucose <-> Anteisoheptadecanoyllipoteichoic acid (n=24), linked, glucose substituted + 24 H+ + 24 UDP in the cytosol. Anteisoheptadecanoyl-lipoteichoic acid synthesis n=24 linked glucose substituted, encoded by ERR2230082.contigs.RAST.CDS.843.
- Isotetradecanoyllipoteichoic acid (n=24), linked, unsubstituted + 24 UDPglucose <-> 24 H+ + Isotetradecanoyllipoteichoic acid (n=24), linked, glucose substituted + 24 UDP in the cytosol. Isotetradecanoyl-lipoteichoic acid synthesis n=24 linked glucose substituted, encoded by ERR2230082.contigs.RAST.CDS.843.
- Isopentadecanoyllipoteichoic acid (n=24), linked, unsubstituted + 24 UDPglucose <-> 24 H+ + Isopentadecanoyllipoteichoic acid (n=24), linked, glucose substituted + 24 UDP in the cytosol. Isopentadecanoyl-lipoteichoic acid synthesis n=24 linked glucose substituted, encoded by ERR2230082.contigs.RAST.CDS.843.
- Isohexadecanoyllipoteichoic acid (n=24), linked, unsubstituted + 24 UDPglucose <-> 24 H+ + Isohexadecanoyllipoteichoic acid (n=24), linked, glucose substituted + 24 UDP in the cytosol. Isohexadecanoyl-lipoteichoic acid synthesis n=24 linked glucose substituted, encoded by ERR2230082.contigs.RAST.CDS.843.
- Isoheptadecanoyllipoteichoic acid (n=24), linked, unsubstituted + 24 UDPglucose <-> 24 H+ + Isoheptadecanoyllipoteichoic acid (n=24), linked, glucose substituted + 24 UDP in the cytosol. Isoheptadecanoyl-lipoteichoic acid synthesis n=24 linked glucose substituted, encoded by ERR2230082.contigs.RAST.CDS.843.
- 45 UDP-N-acetyl-D-galactosamine(2-) + 45 UDP-D-glucuronate <-> 45 H+ + teichuronic acid (GlcA + GalNac, 45 repeating unit) + 45 UDP + 45 UMP in the cytosol. teichuronic acid n=45 unlinked GalNAc-GlcA repeated, encoded by unknown gene and ERR2230082.contigs.RAST.CDS.854 and unknown genes.
- H+ + NADPH + UDP-N-acetyl-3-O-(1-carboxyvinyl)-D-glucosamine -> NADP+ + UDP-N-acetylmuramate in the cytosol. UDP-N-acetylenolpyruvoylglucosamine reductase (EC 1.1.1.158), encoded by ERR2230082.contigs.RAST.CDS.4625.
- L-alanine + ATP + UDP-N-acetylmuramate -> ADP + H+ + phosphate + UDP-N-acetylmuramoyl-L-alanine in the cytosol. UDP-N-acetylmuramoyl-L-alanine synthetase (EC 6.3.2.8), encoded by ERR2230082.contigs.RAST.CDS.2369.
- ATP + D-Glutamate + UDP-N-acetylmuramoyl-L-alanine -> ADP + H+ + phosphate + UDP-N-acetylmuramoyl-L-alanyl-D-glutamate in the cytosol. UDP-N-acetylmuramoyl-L-alanyl-D-glutamate synthetase (EC 6.3.2.9), encoded by ERR2230082.contigs.RAST.CDS.2366.
- meso-2,6-Diaminoheptanedioate + ATP + UDP-N-acetylmuramoyl-L-alanyl-D-glutamate -> ADP + H+ + phosphate + UDP-N-acetylmuramoyl-L-alanyl-D-gamma-glutamyl-meso-2,6-diaminopimelate in the cytosol. UDP-N-acetylmuramoyl-L-alanyl-D-glutamyl-meso-2,6-diaminopimelate synthetase (EC 6.3.2.13), encoded by ERR2230082.contigs.RAST.CDS.2364.
- D-Alanyl-D-alanine + ATP + UDP-N-acetylmuramoyl-L-alanyl-D-gamma-glutamyl-meso-2,6-diaminopimelate -> ADP + H+ + phosphate + UDP-N-acetylmuramoyl-L-alanyl-D-glutamyl-meso-2,6-diaminopimeloyl-D-alanyl-D-alanine in the cytosol. UDP-N-acetylmuramoyl-L-alanyl-D-glutamyl-meso-2,6-diaminopimeloyl-D-alanyl-D-alanine synthetase (EC 6.3.2.15), no gene assigned.
- Undecaprenyl phosphate + UDP-N-acetylmuramoyl-L-alanyl-D-glutamyl-meso-2,6-diaminopimeloyl-D-alanyl-D-alanine -> Undecaprenyl-diphospho-N-acetylmuramoyl-L-alanyl-D-glutamyl-meso-2,6-diaminopimeloyl-D-alanyl-D-alanine + UMP in the cytosol. phospho-N-acetylmuramoyl-pentapeptide-transferase (meso-2,6-diaminopimelate) (EC 2.7.8.13), encoded by ERR2230082.contigs.RAST.CDS.2365.
- UDP-N-acetyl-alpha-D-glucosamine(2-) + Undecaprenyl-diphospho-N-acetylmuramoyl-L-alanyl-D-glutamyl-meso-2,6-diaminopimeloyl-D-alanyl-D-alanine -> H+ + Undecaprenyl-diphospho-N-acetylmuramoyl-(N-acetylglucosamine)-L-ala-D-glu-meso-2,6-diaminopimeloyl-D-ala-D-ala + UDP in the cytosol. UDP-N-acetylglucosamine-N-acetylmuramyl-(pentapeptide)pyrophosphoryl-undecaprenol N-acetylglucosamine transferase (EC 2.4.1.227), encoded by ERR2230082.contigs.RAST.CDS.2368.
- ATP + Ammonium + Undecaprenyl-diphospho-N-acetylmuramoyl-(N-acetylglucosamine)-L-ala-D-glu-meso-2,6-diaminopimeloyl-D-ala-D-ala -> ADP + H+ + phosphate + Undecaprenyl-diphospho-N-acetylmuramoyl-(N-acetylglucosamine)-L-alanyl-D-glutaminyl-meso-2,6-diaminopimeloyl-D-alanyl-D-alanine in the cytosol. glutamine synthetase (uaagmda) (EC 6.3.1.2), encoded by ERR2230082.contigs.RAST.CDS.229.
- Peptidoglycan polymer (n-1 subunits) + H+ + Undecaprenyl-diphospho-N-acetylmuramoyl-(N-acetylglucosamine)-L-ala-D-glu-meso-2,6-diaminopimeloyl-D-ala-D-ala -> Peptidoglycan polymer (n subunits) + CO2 + Undecaprenyl diphosphate in the cytosol. Peptidoglycan subunit synthesis, no gene assigned.
- H2O + Undecaprenyl diphosphate -> H+ + phosphate + Undecaprenyl phosphate in the cytosol. undecaprenyl-diphosphatase (EC 3.6.1.27), encoded by ERR2230082.contigs.RAST.CDS.4137.
- UDP-N-acetylmuramoyl-L-alanyl-gamma-D-glutamyl-L-lysyl-D-alanyl-D-alanine + Undecaprenyl phosphate -> Undecaprenyl-diphospho-N-acetylmuramoyl-L-alanyl-gamma-D-glutamyl-L-lysyl-D-alanyl-D-alanine + UMP in the cytosol. phospho-N-acetylmuramoyl-pentapeptide-transferase (gamma-glutamate) (EC 2.7.8.13), encoded by ERR2230082.contigs.RAST.CDS.2365.
- Undecaprenyl-diphospho-N-acetylmuramoyl-L-alanyl-gamma-D-glutamyl-L-lysyl-D-alanyl-D-alanine + UDP-N-acetyl-alpha-D-glucosamine(2-) -> H+ + Undecaprenyl-diphospho-N-acetylmuramoyl-(N-acetylglucosamine)-L-alanyl-gamma-D-glutamyl-L-lysyl-D-alanyl-D-alanine + UDP in the cytosol. UDP-N-acetylglucosamine-N-acetylmuramyl-(pentapeptide)pyrophosphoryl-undecaprenol N-acetylglucosamine transferase (EC 2.4.1.227), encoded by ERR2230082.contigs.RAST.CDS.2368.
- ATP + Ammonium + Undecaprenyl-diphospho-N-acetylmuramoyl-(N-acetylglucosamine)-L-alanyl-gamma-D-glutamyl-L-lysyl-D-alanyl-D-alanine -> ADP + H+ + phosphate + Undecaprenyl-diphospho-N-acetylmuramoyl-(N-acetylglucosamine)-L-alanyl-D-isoglutaminyl-L-lysyl-D-alanyl-D-alanine in the cytosol. glutamine synthetase (uaaGgla) (EC 6.3.1.2), encoded by ERR2230082.contigs.RAST.CDS.229.
- Farnesyl diphosphate + 8 Isopentenyl diphosphate -> 8 Diphosphate + Undecaprenyl diphosphate in the cytosol. Undecaprenyl diphosphate synthase (EC 2.5.1.31), encoded by ERR2230082.contigs.RAST.CDS.982 or ERR2230082.contigs.RAST.CDS.3841.

Genes: ERR2230082.contigs.RAST.CDS.229, ERR2230082.contigs.RAST.CDS.2365, ERR2230082.contigs.RAST.CDS.1232, ERR2230082.contigs.RAST.CDS.843, ERR2230082.contigs.RAST.CDS.3014, ERR2230082.contigs.RAST.CDS.864, ERR2230082.contigs.RAST.CDS.854, ERR2230082.contigs.RAST.CDS.2364, ERR2230082.contigs.RAST.CDS.2368, ERR2230082.contigs.RAST.CDS.2366, ERR2230082.contigs.RAST.CDS.2369, ERR2230082.contigs.RAST.CDS.4625, ERR2230082.contigs.RAST.CDS.4137, ERR2230082.contigs.RAST.CDS.982, ERR2230082.contigs.RAST.CDS.3841